cyanate degradation in an organism or community that the file does not name
Subsystem of Soybean_GSMM (LucianaMartins26/DielModels), a genome-scale metabolic model of an organism or community that the file does not name. It holds 4 reactions and 1 gene.
The model file names no subsystems; reactions are grouped by the subsystem or pathway that their identifiers have in BiGG, VMH, KEGG or MetaCyc, so a group may be only a fragment of its pathway.

1. cyanase (R524-RXN_c)
   cyanate + hydrogen carbonate + H+ → carbamate + CO2  (cytosol)
   Genes: GN7V-49944

2. Carbonic acid hydro-lyase (RXN0-5224_c)
   hydrogen carbonate + H+ ⇌ CO2 + H2O  (cytosol)

3. Carbonic acid hydro-lyase (RXN0-5224_m)
   hydrogen carbonate + H+ ⇌ CO2 + H2O  (mitochondrion)

4. Carbonic acid hydro-lyase (RXN0-5224_p)
   hydrogen carbonate + H+ ⇌ CO2 + H2O  (compartment p)